Nitrogen Metabolism in Escherichia coli (genome 562.28698)
Subsystem of BiGGr 562_28698, a genome-scale metabolic model of Escherichia coli (genome 562.28698). It holds 17 reactions and 19 genes.
The model file names no subsystems; reactions are grouped by the subsystem or pathway that their identifiers have in BiGG, VMH, KEGG or MetaCyc, so a group may be only a fragment of its pathway.

1. allantoinase (ALLTN), EC 3.5.2.5
   1-(5-hydroxy-2-oxo-2,3-dihydroimidazol-4-yl)urea + H2O -> allantoate + hydron  (cytosol)
   Genes: NGEAGJBI_02382

2. Allantoate amidinohydrolase (ALLTAMH2)
   allantoate + H2O + 2 hydron -> CO2 + ammonium + (S)-2-ureidoglycine zwitterion  (cytosol)
   Genes: NGEAGJBI_02386
   Rhea 27485

3. ureidoglycine aminohydrolase (UGCIAMH)
   H2O + (S)-2-ureidoglycine zwitterion -> ammonium + (-)-ureidoglycolate  (cytosol)
   Genes: NGEAGJBI_02385
   Rhea 25241

4. Ureidoglycolate hydrolase (UGLYCH), EC 3.5.1.116, 3.5.3.19
   H2O + 2 hydron + (-)-ureidoglycolate -> CO2 + glyoxylate + 2 ammonium  (cytosol)
   Genes: NGEAGJBI_02375
   Rhea 19809

5. Cyanate aminohydrolase (CYNTAH), EC 4.2.1.104
   cyanate + hydrogencarbonate + 3 hydron -> 2 CO2 + ammonium  (cytosol)
   Genes: NGEAGJBI_02213

6. Carbamate kinase (CBMKr), EC 2.7.2.2
   ATP(4-) + CO2 + ammonium <-> ADP(3-) + carbamoyl phosphate(2-) + 2 hydron  (cytosol)
   Genes: NGEAGJBI_02391

7. NADH:flavorubredoxin oxidoreductase (NHFRBO), EC 1.7.1.14
   hydron + NADH(2-) + 2 nitric oxide -> H2O + dinitrogen oxide + NAD(1-)  (cytosol)
   Genes: NGEAGJBI_05168 and NGEAGJBI_05167
   Rhea 29607

8. Nitrate reductase (Ubiquinol-8) (__Ecoli_panGEMs__NO3R1bpp)
   nitrate [periplasm] + ubiquinol-8 [cytosol] -> H2O [periplasm] + nitrite [periplasm] + ubiquinone-8 [cytosol]
   Genes: NGEAGJBI_04696 and NGEAGJBI_04693 and NGEAGJBI_04695 and (NGEAGJBI_04697 and NGEAGJBI_04694)

9. Nitrite Reductase (Menaquinole-8, periplasm) (__Ecoli_panGEMs__NTRIR4pp)
   2 hydron [periplasm] + 3 menaquinol-8 [cytosol] + nitrite [periplasm] -> 2 H2O [periplasm] + 3 menaquinone-8 [cytosol] + ammonium [periplasm]
   Genes: NGEAGJBI_00631 and NGEAGJBI_00630 and NGEAGJBI_00629 and NGEAGJBI_00628

10. Nitrite Reductase (Ubiquinole-8, periplasm) (__Ecoli_panGEMs__NTRIR3pp)
   2 hydron [periplasm] + nitrite [periplasm] + 3 ubiquinol-8 [cytosol] -> 2 H2O [periplasm] + ammonium [periplasm] + 3 ubiquinone-8 [cytosol]
   Genes: NGEAGJBI_00631 and NGEAGJBI_00630 and NGEAGJBI_00629 and NGEAGJBI_00628

11. Nitrate reductase (Menaquinol-8) (periplasm) (__Ecoli_panGEMs__NO3R2bpp)
   menaquinol-8 [cytosol] + nitrate [periplasm] -> H2O [periplasm] + menaquinone-8 [cytosol] + nitrite [periplasm]
   Genes: (NGEAGJBI_04697 and NGEAGJBI_04694) and NGEAGJBI_04693

12. nitric oxide dioxygenase (NODOy), EC 1.14.12.17
   NADPH(4-) + 2 nitric oxide + 2 dioxygen -> hydron + NADP(3-) + 2 nitrate  (cytosol)
   Genes: NGEAGJBI_05038
   Rhea 19465

13. nitric oxide dioxygenase (NODOx), EC 1.14.12.17
   NADH(2-) + 2 nitric oxide + 2 dioxygen -> hydron + NAD(1-) + 2 nitrate  (cytosol)
   Genes: NGEAGJBI_05038
   Rhea 19469

14. 4-(2-Aminoethyl)-1,2-benzenediol:oxygen oxidoreductase(deaminating)(flavin-containing) (42A12BOOXpp), EC 1.4.3.21, 1.4.3.4, 1.4.9.2
   dopaminium(1+) + H2O + dioxygen -> 3,4-dihydroxyphenylacetaldehyde + hydrogen peroxide + ammonium  (periplasm)
   Genes: NGEAGJBI_03731
   Rhea 27946

15. Tyramine:oxygen oxidoreductase(deaminating)(flavin-containing) (periplasm) (TYROXDApp), EC 1.4.3.21, 1.4.3.22, 1.4.3.4
   H2O + dioxygen + tyraminium -> (4-hydroxyphenyl)acetaldehyde + hydrogen peroxide + ammonium  (periplasm)
   Genes: NGEAGJBI_03731
   Rhea 30591

16. Phenethylamine oxidase (PEAMNOpp), EC 1.4.3.21, 1.4.3.22, 1.4.3.4
   H2O + dioxygen + 2-phenylethanaminium -> hydrogen peroxide + ammonium + phenylacetaldehyde  (periplasm)
   Genes: NGEAGJBI_03731
   Rhea 25265

17. oxamate transcarbamoylase (OXAMTC), EC 2.1.3.5
   oxalurate + phosphate -> carbamoyl phosphate(2-) + oxamate  (cytosol)
   Rhea 22984